Clostridium_sp__L2-50_fna_assembly_RAST_fbamodel_SEED_model (hzauzqy/Exogenous-Nutrients): Ubiquinone and other terpenoid-quinone biosynthesis
Organism: an organism or community that the file does not name
12 reactions and 2 genes.
The model file names no subsystems; reactions are grouped by the subsystem or pathway that their identifiers have in BiGG, VMH, KEGG or MetaCyc, so a group may be only a fragment of its pathway.

reaction | equation | compartment | EC | gene rule | PMID
rxn00527_c0: L-Tyrosine:2-oxoglutarate aminotransferase | 2-Oxoglutarate + L-Tyrosine <-> L-Glutamate + p-hydroxyphenylpyruvate | cytosol_0 | 2.6.1.1, 2.6.1.5, 2.6.1.57 | COBRAProtein314 [Clostridium_sp._L2-50.fna_assembly.RAST.CDS.461] or COBRAProtein314 [Clostridium_sp._L2-50.fna_assembly.RAST.CDS.461] or COBRAProtein171 [Clostridium_sp._L2-50.fna_assembly.RAST.CDS.1279] or COBRAProtein314 [Clostridium_sp._L2-50.fna_assembly.RAST.CDS.461] | -
rxn03395_c0: S adenosyl L methionine 3 all trans octaprenylbenzene 1 2 diol 2 O methyltransferase | S-Adenosyl-L-methionine + 2-Octaprenyl-6-hydroxyphenol -> H+ + S-Adenosyl-homocysteine + 2-Octaprenyl-6-methoxyphenol | cytosol_0 | 2.1.1.222 | unknown gene | -
rxn03396_c0: rxn03396 | NADPH + O2 + 2-Octaprenyl-6-methoxyphenol -> H+ + H2O + NADP + 2-Octaprenyl-6-methoxy-1,4-benzoquinone | cytosol_0 | 1.14.13.- | unknown gene | -
rxn03397_c0 | S-Adenosyl-L-methionine + 2-Octaprenyl-6-methoxy-1,4-benzoquinone -> H+ + S-Adenosyl-homocysteine + 2-Octaprenyl-3-methyl-6-methoxy-1,4-benzoquinone | cytosol_0 | 2.1.1.201 | unknown gene | -
rxn04139_c0: 2 Octaprenyl 3 methyl 6 methoxy 1 4 benzoquinone NADPH2 oxygen oxidoreductase | H+ + NADPH + O2 + 2-Octaprenyl-3-methyl-6-methoxy-1,4-benzoquinone -> H2O + NADP + 2-Octaprenyl-3-methyl-5-hydroxy-6-methoxy-1,4-benzoquinone | cytosol_0 | 1.14.13.- | unknown gene | -
rxn11946_c0: 3-demethylubiquinone-9 3-o-methyltransferase | S-Adenosyl-L-methionine + 2-Octaprenyl-3-methyl-5-hydroxy-6-methoxy-1,4-benzoquinone -> H+ + Ubiquinone-8 + S-Adenosyl-homocysteine | cytosol_0 | 2.1.1.64 | unknown gene | -
rxn02832_c0: 1R 6R 6 hydroxy 2 succinylcyclohexa 2 4 diene 1 carboxylate hydrolyase 2 succinylbenzoate forming | SHCHC -> H2O + Succinylbenzoate | cytosol_0 | 4.2.1.113 | unknown gene | -
rxn02831_c0: O-Succinylbenzoate:CoA ligase (AMP-forming) | CoA + ATP + Succinylbenzoate -> PPi + H+ + AMP + Succinylbenzoyl-CoA | cytosol_0 | 6.2.1.26 | unknown gene | -
rxn00966_c0: chorismate pyruvate-lyase (4-hydroxybenzoate-forming) | Chorismate -> Pyruvate + 4-Hydroxybenzoate | cytosol_0 | 4.1.3.40 | unknown gene | -
rxn03893_c0: all trans octaprenyl diphosphate 4 hydroxybenzoate 3 octaprenyltransferase | Farnesylfarnesylgeraniol + 4-Hydroxybenzoate -> PPi + H+ + 3-Octaprenyl-4-hydroxybenzoate | cytosol_0 | 2.5.1.-, 2.5.1.39 | unknown gene | -
rxn03393_c0: 3 octaprenyl 4 hydroxybenzoate carboxy lyase | H+ + 3-Octaprenyl-4-hydroxybenzoate -> CO2 + 2-Octaprenylphenol | cytosol_0 | 4.1.1.- | unknown gene | -
rxn01258_c0: Chorismate hydroxymutase | Chorismate -> Isochorismate | cytosol_0 | 5.4.4.2, 5.4.99.6 | unknown gene | -

Genes: COBRAProtein314, COBRAProtein171